Valine, leucine and isoleucine biosynthesis - Erwinia pyrifoliae Ep1/96
KEGG pathway epy00290
Organism: Erwinia pyrifoliae Ep1/96 (Prokaryotes > Bacteria > Enterobacteria > Erwinia)
Projected from a reference pathway through KEGG orthologs, so not all of it need apply to this organism.
Class: Metabolism > Amino acid metabolism

## Valine/isoleucine biosynthesis, pyruvate => valine / 2-oxobutanoate => isoleucine (module M00019, complete in this genome)
1) Pyruvate => (S)-2-Acetolactate. (S)-2-Acetolactate + CO2 <=> 2 Pyruvate (R00226, EC 2.2.1.6). Catalysed by acetolactate synthase I/II/III large subunit: budB (EpC_00120), ilvG (EpC_01700), ilvI (EpC_07300); acetolactate synthase I/III small subunit: ilvH (EpC_07310); acetolactate synthase II small subunit: ilvM (EpC_01710).
2) (S)-2-Acetolactate <=> 3-Hydroxy-3-methyl-2-oxobutanoic acid (R05071, EC 1.1.1.86). Catalysed by ketol-acid reductoisomerase: ilvC (EpC_01760).
3) 3-Hydroxy-3-methyl-2-oxobutanoic acid <=> (R)-2,3-Dihydroxy-3-methylbutanoate. (R)-2,3-Dihydroxy-3-methylbutanoate + NADP+ <=> 3-Hydroxy-3-methyl-2-oxobutanoic acid + NADPH + H+ (R04440, EC 1.1.1.86). Catalysed by ketol-acid reductoisomerase: ilvC.
* Alternative to steps 2-3: (S)-2-Acetolactate => (R)-2,3-Dihydroxy-3-methylbutanoate. (R)-2,3-Dihydroxy-3-methylbutanoate + NADP+ <=> (S)-2-Acetolactate + NADPH + H+ (R04439, EC 1.1.1.86). Catalysed by ketol-acid reductoisomerase: ilvC.
4) (R)-2,3-Dihydroxy-3-methylbutanoate => 3-Methyl-2-oxobutanoic acid. (R)-2,3-Dihydroxy-3-methylbutanoate <=> 3-Methyl-2-oxobutanoic acid + H2O (R04441, EC 4.2.1.9). Catalysed by dihydroxy-acid dehydratase: ilvD (EpC_01730).
5) 3-Methyl-2-oxobutanoic acid => L-Valine. L-Valine + 2-Oxoglutarate <=> 3-Methyl-2-oxobutanoic acid + L-Glutamate (R01214, EC 2.6.1.42). Catalysed by branched-chain amino acid aminotransferase: ilvE (EpC_01720), EpC_14350.
6) New starting compound: 2-Oxobutanoate => (S)-2-Aceto-2-hydroxybutanoate. Pyruvate + 2-Oxobutanoate <=> (S)-2-Aceto-2-hydroxybutanoate + CO2 (R08648, EC 2.2.1.6). Catalysed by acetolactate synthase I/II/III large subunit: budB, ilvG, ilvI; acetolactate synthase I/III small subunit: ilvH; acetolactate synthase II small subunit: ilvM.
7) (S)-2-Aceto-2-hydroxybutanoate <=> (R)-3-Hydroxy-3-methyl-2-oxopentanoate (R05069, EC 1.1.1.86). Catalysed by ketol-acid reductoisomerase: ilvC.
8) (R)-3-Hydroxy-3-methyl-2-oxopentanoate <=> (R)-2,3-Dihydroxy-3-methylpentanoate. (R)-2,3-Dihydroxy-3-methylpentanoate + NADP+ <=> (R)-3-Hydroxy-3-methyl-2-oxopentanoate + NADPH + H+ (R05068, EC 1.1.1.86). Catalysed by ketol-acid reductoisomerase: ilvC.
9) (R)-2,3-Dihydroxy-3-methylpentanoate => (S)-3-Methyl-2-oxopentanoic acid. (R)-2,3-Dihydroxy-3-methylpentanoate <=> (S)-3-Methyl-2-oxopentanoic acid + H2O (R05070, EC 4.2.1.9). Catalysed by dihydroxy-acid dehydratase: ilvD.
10) (S)-3-Methyl-2-oxopentanoic acid => L-Isoleucine. L-Isoleucine + 2-Oxoglutarate <=> (S)-3-Methyl-2-oxopentanoic acid + L-Glutamate (R02199, EC 2.6.1.42). Catalysed by branched-chain amino acid aminotransferase: ilvE, EpC_14350.

## Leucine biosynthesis, 2-oxoisovalerate => 2-oxoisocaproate (module M00432, complete in this genome)
1) 3-Methyl-2-oxobutanoic acid + Acetyl-CoA => alpha-Isopropylmalate. alpha-Isopropylmalate + CoA <=> Acetyl-CoA + 3-Methyl-2-oxobutanoic acid + H2O (R01213, EC 2.3.3.13). Catalysed by 2-isopropylmalate synthase: leuA (EpC_07290).
2) alpha-Isopropylmalate <=> (2R,3S)-3-Isopropylmalate. alpha-Isopropylmalate <=> 2-Isopropylmaleate + H2O (R03968, EC 4.2.1.33). Catalysed by 3-isopropylmalate/(R)-2-methylmalate dehydratase large subunit: leuC (EpC_07270); 3-isopropylmalate/(R)-2-methylmalate dehydratase small subunit: leuD (EpC_07260). Then: (2R,3S)-3-Isopropylmalate <=> 2-Isopropylmaleate + H2O (R04001, EC 4.2.1.33). Catalysed by 3-isopropylmalate/(R)-2-methylmalate dehydratase large subunit: leuC; 3-isopropylmalate/(R)-2-methylmalate dehydratase small subunit: leuD.
3) (2R,3S)-3-Isopropylmalate => 4-Methyl-2-oxopentanoate. (2R,3S)-3-Isopropylmalate + NAD+ <=> (2S)-2-Isopropyl-3-oxosuccinate + NADH + H+ (R04426, EC 1.1.1.85). Catalysed by 3-isopropylmalate dehydrogenase: leuB (EpC_07280). Then: 4-Methyl-2-oxopentanoate + CO2 <=> (2S)-2-Isopropyl-3-oxosuccinate (R01652). Non-enzymatic.

## Isoleucine biosynthesis, pyruvate => 2-oxobutanoate (module M00535, partly present)
1) Pyruvate => (R)-2-Methylmalate. Reaction R07399. No gene is listed for this step.
2) (R)-2-Methylmalate => 2-Methylmaleate. (R)-2-Methylmalate <=> 2-Methylmaleate + H2O (R03896, EC 4.2.1.35). Catalysed by 3-isopropylmalate/(R)-2-methylmalate dehydratase large subunit: leuC; 3-isopropylmalate/(R)-2-methylmalate dehydratase small subunit: leuD.
3) 2-Methylmaleate => D-erythro-3-Methylmalate. 2-Methylmaleate + H2O <=> D-erythro-3-Methylmalate (R03898, EC 4.2.1.35). Catalysed by 3-isopropylmalate/(R)-2-methylmalate dehydratase large subunit: leuC; 3-isopropylmalate/(R)-2-methylmalate dehydratase small subunit: leuD.
4) D-erythro-3-Methylmalate => 2-Oxobutanoate. 2-Oxobutanoate + CO2 + NADH + H+ <=> D-erythro-3-Methylmalate + NAD+ (R00994, EC 1.1.1.85). Catalysed by 3-isopropylmalate dehydrogenase: leuB.

## Further reactions
* L-Threonine => 2-Oxobutanoate. L-Threonine <=> 2-Oxobutanoate + Ammonia (R00996, EC 4.3.1.19). Catalysed by threonine dehydratase: ilvA (EpC_01740).
* 3-Methyl-2-oxobutanoic acid <=> L-Valine. L-Valine + Pyruvate <=> 3-Methyl-2-oxobutanoic acid + L-Alanine (R01215, EC 2.6.1.66). Catalysed by valine--pyruvate aminotransferase: avtA (EpC_36590); alanine-synthesizing transaminase: EpC_12580.
* L-Leucine <=> 4-Methyl-2-oxopentanoate. L-Leucine + 2-Oxoglutarate <=> 4-Methyl-2-oxopentanoate + L-Glutamate (R01090, EC 2.6.1.42). Catalysed by branched-chain amino acid aminotransferase: ilvE, EpC_14350.

## Modules complete in this genome
* Valine/isoleucine biosynthesis, pyruvate => valine / 2-oxobutanoate => isoleucine (M00019)
* Isoleucine biosynthesis, threonine => 2-oxobutanoate => isoleucine (M00570)
* Leucine biosynthesis, 2-oxoisovalerate => 2-oxoisocaproate (M00432)
